# Novobiocin biosynthesis - Escherichia coli DH1
KEGG pathway edh00401
Organism: Escherichia coli DH1 (Prokaryotes > Bacteria > Enterobacteria > Escherichia)
Derived from the reference map by orthology, which does not show that the pathway is active here.
Class: Metabolism > Biosynthesis of other secondary metabolites

[Reactions]
  L-Tyrosine <=> 3-(4-Hydroxyphenyl)pyruvate. L-Tyrosine + 2-Oxoglutarate <=> 3-(4-Hydroxyphenyl)pyruvate + L-Glutamate (R00734, EC 2.6.1.1, 2.6.1.57, 2.6.1.9). Catalysed by aspartate aminotransferase: EcDH1_2715; histidinol-phosphate aminotransferase: EcDH1_1636; aromatic-amino-acid transaminase: EcDH1_3939.
  Prephenate => 3-(4-Hydroxyphenyl)pyruvate. Prephenate + NAD+ <=> 3-(4-Hydroxyphenyl)pyruvate + CO2 + NADH + H+ (R01728, EC 1.3.1.12). Catalysed by chorismate mutase / prephenate dehydrogenase: EcDH1_1074.
